One subsystem of Latilactobacillus_curvatus_ELA204093_testmultiplegenomes (TheMEMOLab/SalmonMicrobialGenomeAtlas_SMGA), a genome-scale metabolic model of Latilactobacillus curvatus: 50 reactions and 35 genes.

1. adenine deaminase, EC 3.5.4.2
   Adenine + H2O + H+ -> Hypoxanthine + Ammonium  (cytosol)
   Genes: Latilactobacillus_curvatus_ELA204093__testmultiplegenomes.RAST.CDS.136 or Latilactobacillus_curvatus_ELA204093__testmultiplegenomes.RAST.CDS.137

2. Adenylate Kinase, EC 2.7.4.3
   AMP + ATP <-> 2 ADP  (cytosol)
   Genes: Latilactobacillus_curvatus_ELA204093__testmultiplegenomes.RAST.CDS.223

3. adenylate kinase (Inorganic triphosphate), EC 2.7.4.3
   AMP + triphosphate(5-) <-> ADP + Diphosphate  (cytosol)
   Genes: Latilactobacillus_curvatus_ELA204093__testmultiplegenomes.RAST.CDS.223

4. Adenylate Cyclase, EC 4.6.1.1
   ATP -> 3,5-cyclic AMP(1-) + Diphosphate  (cytosol)
   Genes: Latilactobacillus_curvatus_ELA204093__testmultiplegenomes.RAST.CDS.1804

5. ADPribose Diphosphatase, EC 3.6.1.13
   ADPribose + H2O -> AMP + 2 H+ + alpha-D-Ribose 5-phosphate  (cytosol)
   Genes: Latilactobacillus_curvatus_ELA204093__testmultiplegenomes.RAST.CDS.1150

6. 3, 5-Bisphosphate Nucleotidase, EC 3.1.3.7, 3.1.3.97
   H2O + adenosine 3,5-bismonophosphate(4-) -> AMP + phosphate  (cytosol)

7. CTP Synthase (NH3), EC 6.3.4.2
   ATP + Ammonium + UTP -> ADP + CTP + 2 H+ + phosphate  (cytosol)
   Genes: Latilactobacillus_curvatus_ELA204093__testmultiplegenomes.RAST.CDS.68

8. ribonucleoside-triphosphate reductase (CTP), EC 1.17.4.2
   CTP + Reduced thioredoxin -> dCTP + H2O + Oxidized thioredoxin  (cytosol)
   Genes: Latilactobacillus_curvatus_ELA204093__testmultiplegenomes.RAST.CDS.1820

9. Cytidine hydrolase, EC 3.2.2.3, 3.2.2.8
   Cytidine + H2O -> cytosine + D-ribose  (cytosol)
   Genes: Latilactobacillus_curvatus_ELA204093__testmultiplegenomes.RAST.CDS.668

10. ATPcytidine 5-Phosphotransferase, EC 2.7.1.213, 2.7.1.48
   ATP + Cytidine -> ADP + CMP + H+  (cytosol)
   Genes: Latilactobacillus_curvatus_ELA204093__testmultiplegenomes.RAST.CDS.1736

11. cytidine kinase (GTP), EC 2.7.1.213, 2.7.1.48
   Cytidine + GTP -> CMP + GDP + H+  (cytosol)
   Genes: Latilactobacillus_curvatus_ELA204093__testmultiplegenomes.RAST.CDS.1736

12. ITPcytidine 5-phosphotransferase
   Cytidine + ITP(3-) -> CMP + H+ + IDP(3-)  (cytosol)
   Genes: Latilactobacillus_curvatus_ELA204093__testmultiplegenomes.RAST.CDS.1736

13. UTPcytidine 5-phosphotransferase
   Cytidine + UTP -> CMP + H+ + UDP  (cytosol)
   Genes: Latilactobacillus_curvatus_ELA204093__testmultiplegenomes.RAST.CDS.1736

14. Cytidylate Kinase (CMP), EC 2.7.4.14, 2.7.4.25
   ATP + CMP <-> ADP + CDP  (cytosol)
   Genes: Latilactobacillus_curvatus_ELA204093__testmultiplegenomes.RAST.CDS.1259

15. Ribonucleoside-Diphosphate Reductase (CDP), EC 1.17.4.1
   CDP + Reduced thioredoxin -> dCDP + H2O + Oxidized thioredoxin  (cytosol)
   Genes: Latilactobacillus_curvatus_ELA204093__testmultiplegenomes.RAST.CDS.1335 and Latilactobacillus_curvatus_ELA204093__testmultiplegenomes.RAST.CDS.1334 and Latilactobacillus_curvatus_ELA204093__testmultiplegenomes.RAST.CDS.438

16. Cytidylate Kinase (dCMP), EC 2.7.4.13, 2.7.4.14, 2.7.4.25
   ATP + dCMP <-> ADP + dCDP  (cytosol)
   Genes: Latilactobacillus_curvatus_ELA204093__testmultiplegenomes.RAST.CDS.1259

17. Deoxyadenosine Kinase, EC 2.7.1.145, 2.7.1.74, 2.7.1.76
   ATP + 2-deoxyadenosine -> ADP + dAMP(2-) + H+  (cytosol)
   Genes: Latilactobacillus_curvatus_ELA204093__testmultiplegenomes.RAST.CDS.272 and Latilactobacillus_curvatus_ELA204093__testmultiplegenomes.RAST.CDS.272

18. ATP:AMP Phosphotransferase Ec:2.7.4.11
   ATP + dAMP(2-) <-> ADP + dADP  (cytosol)
   Genes: Latilactobacillus_curvatus_ELA204093__testmultiplegenomes.RAST.CDS.223

19. guanylate kinase (GMPdATP), EC 2.7.4.8
   dATP + GMP <-> dADP + GDP  (cytosol)
   Genes: Latilactobacillus_curvatus_ELA204093__testmultiplegenomes.RAST.CDS.487 or Latilactobacillus_curvatus_ELA204093__testmultiplegenomes.RAST.CDS.1045

20. Deoxyuridine Kinase (ATP:Deoxyuridine), EC 2.7.1.145, 2.7.1.21
   ATP + Deoxyuridine -> ADP + dUMP + H+  (cytosol)
   Genes: Latilactobacillus_curvatus_ELA204093__testmultiplegenomes.RAST.CDS.1496

21. Thymidylate Synthase, EC 2.1.1.45
   dUMP + 5,10-Methylenetetrahydrofolate -> 7,8-Dihydrofolate + dTMP  (cytosol)
   Genes: Latilactobacillus_curvatus_ELA204093__testmultiplegenomes.RAST.CDS.1273

22. DTMP Kinase, EC 2.7.4.12, 2.7.4.13, 2.7.4.9
   ATP + dTMP -> ADP + dTDP  (cytosol)
   Genes: Latilactobacillus_curvatus_ELA204093__testmultiplegenomes.RAST.CDS.122

23. Nucleoside-Diphosphate Kinase (ATP:dTDP), EC 2.7.4.6
   ATP + dTDP <-> ADP + dTTP  (cytosol)

24. ATP:dUMP Phosphotransferase
   ATP + dUMP <-> ADP + dUDP  (cytosol)
   Genes: Latilactobacillus_curvatus_ELA204093__testmultiplegenomes.RAST.CDS.122

25. Guanosine ribohydrolase, EC 3.2.2.1, 3.2.2.8
   Guanosine + H2O -> Guanine + D-ribose  (cytosol)
   Genes: Latilactobacillus_curvatus_ELA204093__testmultiplegenomes.RAST.CDS.918 or Latilactobacillus_curvatus_ELA204093__testmultiplegenomes.RAST.CDS.682

26. Inosine hydrolase, EC 3.2.2.1, 3.2.2.2, 3.2.2.8
   H2O + Inosine -> Hypoxanthine + D-ribose  (cytosol)
   Genes: Latilactobacillus_curvatus_ELA204093__testmultiplegenomes.RAST.CDS.668 or (Latilactobacillus_curvatus_ELA204093__testmultiplegenomes.RAST.CDS.918 or Latilactobacillus_curvatus_ELA204093__testmultiplegenomes.RAST.CDS.682)

27. nucleoside-triphosphatase (GTP), EC 3.6.1.15, 3.6.1.5, 3.6.5.1
   GTP + H2O -> GDP + H+ + phosphate  (cytosol)
   Genes: Latilactobacillus_curvatus_ELA204093__testmultiplegenomes.RAST.CDS.247 or Latilactobacillus_curvatus_ELA204093__testmultiplegenomes.RAST.CDS.1053

28. Nucleoside Triphosphate Pyrophosphorylase (dITP), EC 3.6.1.-, 3.6.1.66
   dITP(4-) + H2O -> 2-deoxyinosine 5-phosphate(2-) + H+ + Diphosphate  (cytosol)
   Genes: Latilactobacillus_curvatus_ELA204093__testmultiplegenomes.RAST.CDS.783

29. 5-Nucleotidase (DIMP)
   2-deoxyinosine 5-phosphate(2-) + H2O -> Deoxyinosine + phosphate  (cytosol)
   Genes: Latilactobacillus_curvatus_ELA204093__testmultiplegenomes.RAST.CDS.902

30. Nucleoside Triphosphate Pyrophosphorylase (XTP), EC 3.6.1.-, 3.6.1.66
   H2O + XTP -> H+ + Diphosphate + Xanthosine 5-phosphate  (cytosol)
   Genes: Latilactobacillus_curvatus_ELA204093__testmultiplegenomes.RAST.CDS.783

31. GMP Synthase, EC 6.3.5.2
   ATP + L-glutamine + H2O + Xanthosine 5-phosphate -> AMP + L-glutamate + GMP + 2 H+ + Diphosphate  (cytosol)
   Genes: Latilactobacillus_curvatus_ELA204093__testmultiplegenomes.RAST.CDS.527 or Latilactobacillus_curvatus_ELA204093__testmultiplegenomes.RAST.CDS.527

32. Guanylate Kinase (GMP:ATP), EC 2.7.4.8
   ATP + GMP <-> ADP + GDP  (cytosol)
   Genes: Latilactobacillus_curvatus_ELA204093__testmultiplegenomes.RAST.CDS.487 or Latilactobacillus_curvatus_ELA204093__testmultiplegenomes.RAST.CDS.1045

33. GMP Reductase, EC 1.7.1.7
   GMP + 2 H+ + NADPH -> IMP + NADP+ + Ammonium  (cytosol)
   Genes: Latilactobacillus_curvatus_ELA204093__testmultiplegenomes.RAST.CDS.858

34. Adenylosuccinate Synthase, EC 6.3.4.4
   L-aspartate + GTP + IMP -> N6-(1,2-Dicarboxyethyl)-AMP + GDP + 2 H+ + phosphate  (cytosol)
   Genes: Latilactobacillus_curvatus_ELA204093__testmultiplegenomes.RAST.CDS.391

35. IMP Dehydrogenase, EC 1.1.1.205
   H2O + IMP + NAD+ -> H+ + NADH + Xanthosine 5-phosphate  (cytosol)
   Genes: Latilactobacillus_curvatus_ELA204093__testmultiplegenomes.RAST.CDS.785 or Latilactobacillus_curvatus_ELA204093__testmultiplegenomes.RAST.CDS.688

36. Nucleoside Triphosphate Pyrophosphorylase (ITP), EC 3.6.1.-, 3.6.1.8, 3.6.1.9
   H2O + ITP(3-) -> H+ + IMP + Diphosphate  (cytosol)
   Genes: Latilactobacillus_curvatus_ELA204093__testmultiplegenomes.RAST.CDS.783

37. guanosine-3,5-bis(diphosphate) 3-diphosphatase, EC 3.1.7.2
   H2O + Guanosine 3,5-bis(diphosphate) -> GDP + Diphosphate  (cytosol)
   Genes: Latilactobacillus_curvatus_ELA204093__testmultiplegenomes.RAST.CDS.1108

38. Ribonucleoside-Diphosphate Reductase (ADP), EC 1.17.4.1
   ADP + Reduced thioredoxin -> dADP + H2O + Oxidized thioredoxin  (cytosol)
   Genes: Latilactobacillus_curvatus_ELA204093__testmultiplegenomes.RAST.CDS.1335 and Latilactobacillus_curvatus_ELA204093__testmultiplegenomes.RAST.CDS.1334 and Latilactobacillus_curvatus_ELA204093__testmultiplegenomes.RAST.CDS.438

39. Ribonucleoside-Diphosphate Reductase (GDP), EC 1.17.4.1
   GDP + Reduced thioredoxin -> dGDP + H2O + Oxidized thioredoxin  (cytosol)
   Genes: (Latilactobacillus_curvatus_ELA204093__testmultiplegenomes.RAST.CDS.1334 and Latilactobacillus_curvatus_ELA204093__testmultiplegenomes.RAST.CDS.1335 and Latilactobacillus_curvatus_ELA204093__testmultiplegenomes.RAST.CDS.438) or (Latilactobacillus_curvatus_ELA204093__testmultiplegenomes.RAST.CDS.775 or Latilactobacillus_curvatus_ELA204093__testmultiplegenomes.RAST.CDS.629 or Latilactobacillus_curvatus_ELA204093__testmultiplegenomes.RAST.CDS.180)

40. Deoxyguanylate Kinase (dGMP:ATP), EC 2.7.4.12, 2.7.4.13, 2.7.4.8
   ATP + dGMP <-> ADP + dGDP  (cytosol)
   Genes: Latilactobacillus_curvatus_ELA204093__testmultiplegenomes.RAST.CDS.1045 or Latilactobacillus_curvatus_ELA204093__testmultiplegenomes.RAST.CDS.487

41. Ribonucleoside-Diphosphate Reductase (UDP), EC 1.17.4.1
   Reduced thioredoxin + UDP -> dUDP + H2O + Oxidized thioredoxin  (cytosol)
   Genes: Latilactobacillus_curvatus_ELA204093__testmultiplegenomes.RAST.CDS.1335 and Latilactobacillus_curvatus_ELA204093__testmultiplegenomes.RAST.CDS.1334 and Latilactobacillus_curvatus_ELA204093__testmultiplegenomes.RAST.CDS.438

42. ribonucleoside-triphosphate reductase (ATP), EC 1.17.4.2
   ATP + Reduced thioredoxin -> dATP + H2O + Oxidized thioredoxin  (cytosol)
   Genes: Latilactobacillus_curvatus_ELA204093__testmultiplegenomes.RAST.CDS.1820

43. ribonucleoside-triphosphate reductase (GTP), EC 1.17.4.2
   GTP + Reduced thioredoxin -> dGTP + H2O + Oxidized thioredoxin  (cytosol)
   Genes: Latilactobacillus_curvatus_ELA204093__testmultiplegenomes.RAST.CDS.1820

44. ribonucleoside-triphosphate reductase (UTP), EC 1.17.4.2
   Reduced thioredoxin + UTP -> dUTP + H2O + Oxidized thioredoxin  (cytosol)
   Genes: Latilactobacillus_curvatus_ELA204093__testmultiplegenomes.RAST.CDS.1820

45. Thymidine Kinase (ATP:Thymidine), EC 2.7.1.145, 2.7.1.21
   ATP + Thymidine -> ADP + dTMP + H+  (cytosol)
   Genes: Latilactobacillus_curvatus_ELA204093__testmultiplegenomes.RAST.CDS.1496

46. UMP Kinase, EC 2.7.4.14, 2.7.4.22, 2.7.4.4
   ATP + UMP <-> ADP + UDP  (cytosol)
   Genes: Latilactobacillus_curvatus_ELA204093__testmultiplegenomes.RAST.CDS.1613

47. Uridine hydrolase, EC 3.2.2.3
   H2O + Uridine -> D-ribose + uracil  (cytosol)
   Genes: Latilactobacillus_curvatus_ELA204093__testmultiplegenomes.RAST.CDS.668

48. Xanthosine hydrolase, EC 3.2.2.1
   H2O + xanthosine -> D-ribose + Xanthine  (cytosol)
   Genes: Latilactobacillus_curvatus_ELA204093__testmultiplegenomes.RAST.CDS.682 or Latilactobacillus_curvatus_ELA204093__testmultiplegenomes.RAST.CDS.918

49. 5-Nucleotidase (dGMP), EC 3.1.3.5, 3.1.3.89
   dGMP + H2O -> Deoxyguanosine + phosphate  (cytosol)
   Genes: Latilactobacillus_curvatus_ELA204093__testmultiplegenomes.RAST.CDS.902

50. ATP:Deoxyguanosine 5-Phosphotransferase
   ATP + Deoxyguanosine -> ADP + dGMP + H+  (cytosol)
   Genes: Latilactobacillus_curvatus_ELA204093__testmultiplegenomes.RAST.CDS.272 and Latilactobacillus_curvatus_ELA204093__testmultiplegenomes.RAST.CDS.272

Genes: Latilactobacillus_curvatus_ELA204093__testmultiplegenomes.RAST.CDS.136, Latilactobacillus_curvatus_ELA204093__testmultiplegenomes.RAST.CDS.137, Latilactobacillus_curvatus_ELA204093__testmultiplegenomes.RAST.CDS.223, Latilactobacillus_curvatus_ELA204093__testmultiplegenomes.RAST.CDS.1804, Latilactobacillus_curvatus_ELA204093__testmultiplegenomes.RAST.CDS.1150, Latilactobacillus_curvatus_ELA204093__testmultiplegenomes.RAST.CDS.391, Latilactobacillus_curvatus_ELA204093__testmultiplegenomes.RAST.CDS.68, Latilactobacillus_curvatus_ELA204093__testmultiplegenomes.RAST.CDS.668, Latilactobacillus_curvatus_ELA204093__testmultiplegenomes.RAST.CDS.1736, Latilactobacillus_curvatus_ELA204093__testmultiplegenomes.RAST.CDS.1259, Latilactobacillus_curvatus_ELA204093__testmultiplegenomes.RAST.CDS.272, Latilactobacillus_curvatus_ELA204093__testmultiplegenomes.RAST.CDS.1045, Latilactobacillus_curvatus_ELA204093__testmultiplegenomes.RAST.CDS.487, Latilactobacillus_curvatus_ELA204093__testmultiplegenomes.RAST.CDS.122, Latilactobacillus_curvatus_ELA204093__testmultiplegenomes.RAST.CDS.1496, Latilactobacillus_curvatus_ELA204093__testmultiplegenomes.RAST.CDS.858, Latilactobacillus_curvatus_ELA204093__testmultiplegenomes.RAST.CDS.527, Latilactobacillus_curvatus_ELA204093__testmultiplegenomes.RAST.CDS.918, Latilactobacillus_curvatus_ELA204093__testmultiplegenomes.RAST.CDS.682, Latilactobacillus_curvatus_ELA204093__testmultiplegenomes.RAST.CDS.785, Latilactobacillus_curvatus_ELA204093__testmultiplegenomes.RAST.CDS.688, Latilactobacillus_curvatus_ELA204093__testmultiplegenomes.RAST.CDS.902, Latilactobacillus_curvatus_ELA204093__testmultiplegenomes.RAST.CDS.247, Latilactobacillus_curvatus_ELA204093__testmultiplegenomes.RAST.CDS.1053, Latilactobacillus_curvatus_ELA204093__testmultiplegenomes.RAST.CDS.783, Latilactobacillus_curvatus_ELA204093__testmultiplegenomes.RAST.CDS.1108, Latilactobacillus_curvatus_ELA204093__testmultiplegenomes.RAST.CDS.1335, Latilactobacillus_curvatus_ELA204093__testmultiplegenomes.RAST.CDS.1334, Latilactobacillus_curvatus_ELA204093__testmultiplegenomes.RAST.CDS.438, Latilactobacillus_curvatus_ELA204093__testmultiplegenomes.RAST.CDS.775, Latilactobacillus_curvatus_ELA204093__testmultiplegenomes.RAST.CDS.629, Latilactobacillus_curvatus_ELA204093__testmultiplegenomes.RAST.CDS.180, Latilactobacillus_curvatus_ELA204093__testmultiplegenomes.RAST.CDS.1820, Latilactobacillus_curvatus_ELA204093__testmultiplegenomes.RAST.CDS.1273, Latilactobacillus_curvatus_ELA204093__testmultiplegenomes.RAST.CDS.1613

Subsystem: Nucleotide interconversion